Salvage Pathways of Pyrimidine Deoxyribonucleotides (SMP0475159)

Organism: Clostridium clostridioforme CM201
Category: Metabolite Pathway / Metabolic
Propagated by homology from SMP0002073

Summary
The pathway begins with the introduction of deoxycytidine into the cytosol, either through a nupG symporter or a nupC symporter. Once inside it is deaminated when reacting with a water molecule, a hydrogen ion and a deoxycytidine deaminase resulting in the release of an ammonium and a deoxyuridine. Deoxyuridine can also be imported through a nupG symporter or a nupC symporter. Deoxyuridine can react with an ATP through a deoxyuridine kinase resulting in the release of a ADP , a hydrogen ion and a dUMP. Deoxyuridine can also react with a phosphate through a uracil phosphorylase resulting in the release of a uracil and a deoxy-alpha-D-ribose 1-phosphate. This compound in turn reacts with a thymine through a thymidine phosphorylase resulting in the release of a phosphate and a thymidine. Thymidine in turn reacts with an ATP through a thymidine kinase resulting in a release of an ADP, a hydrogen ion and a dTMP